Methane metabolism in Rhodothermus marinus SG0.5JP17-172
Subsystem of Path2Models BMID000000140808, a genome-scale metabolic model of Rhodothermus marinus SG0.5JP17-172. It holds 27 reactions and 54 genes.
The model assigns no subsystems; reactions are grouped by the KEGG pathway of their KEGG reaction, so a group may be only a fragment of its pathway. Arrows are two-way because the pipeline did not curate directions.

1. D-fructose-1,6-bisphosphate D-glyceraldehyde-3-phosphate-lyase (glycerone-phosphate-forming) (MNXR2184_i), EC 4.1.2.13
   D-fructofuranose 1,6-bisphosphate(4-) <=> D-glyceraldehyde 3-phosphate + glycerone phosphate  (intracellular)
   Genes: Rhom172_0771 or MetaCyc_GJAN_790_MONOMER

2. ATP:D-fructose-6-phosphate 1-phosphotransferase (MNXR39694_i), EC 2.7.1.11
   H(+) + D-fructofuranose 1,6-bisphosphate(4-) + ADP <=> ATP + beta-D-fructofuranose 6-phosphate(2-)  (intracellular)
   Genes: Rhom172_0277 or Rhom172_2331 or Rhom172_1260 or MetaCyc_GJAN_287_MONOMER or MetaCyc_GJAN_2377_MONOMER

3. D-Fructose-1,6-bisphosphate 1-phosphohydrolase (MNXR39683_i), EC 3.1.3.11
   H2O + D-fructofuranose 1,6-bisphosphate(4-) <=> beta-D-fructofuranose 6-phosphate(2-) + phosphate  (intracellular)
   Genes: Rhom172_1260 or Rhom172_0277 or Rhom172_2331 or MetaCyc_GJAN_1291_MONOMER

4. (S)-malate:NAD+ oxidoreductase (MNXR3464_i), EC 1.1.1.299, 1.1.1.37, 1.1.1.38
   H(+) + NADH(2-) + oxaloacetate <=> NAD(+) + (S)-malate  (intracellular)
   Genes: Rhom172_1954

5. 3-Phospho-D-glycerate:NAD+ 2-oxidoreductase (MNXR4184_i), EC 1.1.1.95
   H(+) + NADH(2-) + 3-phospho-hydroxypyruvate <=> 3-phospho-D-glycerate + NAD(+)  (intracellular)
   Genes: Rhom172_0700 or Rhom172_1532 or MetaCyc_GJAN_718_MONOMER or MetaCyc_GJAN_1567_MONOMER

6. 2-Phospho-D-glycerate 2,3-phosphomutase (MNXR4195_i), EC 5.4.2.1, 5.4.2.4
   3-phospho-D-glycerate <=> 2-phospho-D-glycerate  (intracellular)
   Genes: Rhom172_0575 or Rhom172_1792 or MetaCyc_GJAN_589_MONOMER or MetaCyc_GJAN_1829_MONOMER

7. 2-phospho-D-glycerate hydro-lyase (phosphoenolpyruvate-forming) (MNXR1898_i), EC 4.2.1.11
   H2O + phosphoenolpyruvate <=> 2-phospho-D-glycerate  (intracellular)
   Genes: Rhom172_1098 or MetaCyc_GJAN_1129_MONOMER

8. D-Glycerate:NAD+ 2-oxidoreductase (MNXR2769_i), EC 1.1.1.26, 1.1.1.29, 1.1.1.79, 1.1.1.81
   H(+) + NADH(2-) + 3-hydroxypyruvate <=> D-glycerate + NAD(+)  (intracellular)
   Genes: Rhom172_1922

9. methanol:NAD+ oxidoreductase (MNXR640_i), EC 1.1.1.244
   H(+) + NADH(2-) + formaldehyde <=> methanol + NAD(+)  (intracellular)
   Genes: Rhom172_2793

10. Methanol:oxygen oxidereductase (MNXR10335_i), EC 1.1.3.13
   hydrogen peroxide + formaldehyde <=> methanol + dioxygen  (intracellular)
   Genes: Rhom172_2793

11. methanol:ferricytochrome-c oxidoreductase (MNXR14745_i), EC 1.1.2.7
   2 H(+) + 2 ferrocytochrome c + formaldehyde <=> methanol + 2 ferricytochrome c  (intracellular)
   Genes: Rhom172_2793

12. 3-Phosphoserine:2-oxoglutarate aminotransferase (MNXR32268_i), EC 2.6.1.52
   2-oxoglutarate + O-phospho-L-serine <=> 3-phospho-hydroxypyruvate + L-glutamate  (intracellular)
   Genes: Rhom172_0701 or MetaCyc_GJAN_719_MONOMER

13. phosphate:oxaloacetate carboxy-lyase (adding phosphate;phosphoenolpyruvate-forming) (MNXR4381_i), EC 4.1.1.31
   H(+) + oxaloacetate + phosphate <=> CO(2) + H2O + phosphoenolpyruvate  (intracellular)
   Genes: Rhom172_1125 or Rhom172_1616

14. pyruvate:ferredoxin 2-oxidoreductase (CoA-acetylating) (MNXR56605_i), EC 1.2.7.-, 1.2.7.1
   H(+) + CO(2) + reduced ferredoxin + acetyl-CoA(4-) <=> CoA + oxidized ferredoxin + pyruvate  (intracellular)
   Genes: Rhom172_2599 or Rhom172_2600 or Rhom172_2601 or Rhom172_0892 or Rhom172_1451 or Rhom172_1452 or Rhom172_1453 or MetaCyc_GJAN_2649_MONOMER or MetaCyc_GJAN_2650_MONOMER

15. carbon-monoxide,water:ferredoxin oxidoreductase (MNXR8397_i), EC 1.2.7.4
   CO(2) + reduced ferredoxin <=> oxidized ferredoxin + H2O + carbon monoxide(1+)  (intracellular)
   Genes: Rhom172_0532 or Rhom172_0534 or Rhom172_2783 or Rhom172_2784 or Rhom172_2785

16. carbon monoxide dehydrogenase/acetyl-CoA synthase (CODH/ACS) (MNXR18594_i), EC 1.2.7.4, 1.2.99.2, 2.1.1.245, 2.3.1.-, 2.3.1.169
   H(+) + acetyl-CoA(4-) + 5,6,7,8-tetrahydromethanopterin(3-) <=> CoA + 5-methyl-5,6,7,8-tetrahydromethanopterin + carbon monoxide(1+)  (intracellular)
   Genes: Rhom172_0532 or Rhom172_0534 or Rhom172_2783 or Rhom172_2784 or Rhom172_2785

17. ATP:pyruvate,water phosphotransferase (MNXR4414_i), EC 2.7.9.2
   H2O + pyruvate + ATP <=> 2 H(+) + AMP + phosphoenolpyruvate + phosphate  (intracellular)
   Genes: Rhom172_2049

18. (2R)-O-phospho-3-sulfolactate sulfo-lyase (MNXR4482_i), EC 4.4.1.19
   (2R)-2-O-phosphonato-3-sulfonatolactate(4-) <=> phosphoenolpyruvate + HSO(3)(-)  (intracellular)
   Genes: Rhom172_0022 or MetaCyc_GJAN_1102_MONOMER or MetaCyc_GJAN_26_MONOMER

19. formate:NADP+ oxidoreductase (MNXR6148_i), EC 1.2.1.2, 1.2.1.43
   formate + NADP(+) <=> CO(2) + NADPH  (intracellular)
   Genes: MetaCyc_GJAN_426_MONOMER

20. (R)-2-phospho-3-sulfolactate phosphohydrolase (MNXR4481_i), EC 3.1.3.71
   (2R)-2-O-phosphonato-3-sulfonatolactate(4-) + H2O <=> (R)-3-sulfolactate + phosphate  (intracellular)
   Genes: Rhom172_1761 or MetaCyc_GJAN_1798_MONOMER

21. ATP:acetate phosphotransferase (MNXR390_i), EC 2.7.2.1, 2.7.2.15
   acetyl phosphate(2-) + ADP <=> acetate + ATP  (intracellular)
   Genes: MetaCyc_GJAN_1881_MONOMER

22. Acetate:CoA ligase (AMP-forming) (MNXR453_i), EC 6.2.1.1
   diphosphate(3-) + AMP + acetyl-CoA(4-) <=> CoA + acetate + ATP  (intracellular)
   Genes: Rhom172_1487 or Rhom172_1557 or MetaCyc_GJAN_1522_MONOMER or MetaCyc_GJAN_1592_MONOMER

23. acetyl-CoA:phosphate acetyltransferase (MNXR4502_i), EC 2.3.1.8
   CoA + acetyl phosphate(2-) <=> acetyl-CoA(4-) + phosphate  (intracellular)

24. O-phospho-L-serine phosphohydrolase (MNXR4486_i), EC 3.1.3.2, 3.1.3.26, 3.1.3.3, 3.1.3.8
   H2O + O-phospho-L-serine <=> L-serine + phosphate  (intracellular)

25. 5,10-Methylenetetrahydrofolate:glycine hydroxymethyltransferase (MNXR2619_i), EC 2.1.2.1
   (6R)-5,10-methylenetetrahydrofolate + H2O + glycine <=> L-serine + (6S)-5,6,7,8-tetrahydrofolate  (intracellular)
   Genes: Rhom172_0125 or Rhom172_1760 or MetaCyc_GJAN_130_MONOMER

26. 5,10-methylenetetrahydromethanopterin:glycine hydroxymethyltransferase (MNXR18595_i), EC 2.1.2.-, 2.1.2.1
   H2O + glycine + 5,10-methylenetetrahydromethanopterin(3-) <=> L-serine + 5,6,7,8-tetrahydromethanopterin(3-)  (intracellular)
   Genes: Rhom172_0125

27. L-Serine:glyoxylate aminotransferase (MNXR5465_i), EC 2.6.1.45
   L-serine + glyoxylate <=> glycine + 3-hydroxypyruvate  (intracellular)
   Genes: Rhom172_0125

Genes: Rhom172_0771, MetaCyc_GJAN_790_MONOMER, Rhom172_1098, MetaCyc_GJAN_1129_MONOMER, Rhom172_0575, Rhom172_1792, MetaCyc_GJAN_589_MONOMER, MetaCyc_GJAN_1829_MONOMER, Rhom172_0277, Rhom172_2331, Rhom172_1260, MetaCyc_GJAN_287_MONOMER, MetaCyc_GJAN_2377_MONOMER, MetaCyc_GJAN_1291_MONOMER, Rhom172_2599, Rhom172_2600, Rhom172_2601, Rhom172_0892, Rhom172_1451, Rhom172_1452, Rhom172_1453, MetaCyc_GJAN_2649_MONOMER, MetaCyc_GJAN_2650_MONOMER, Rhom172_1487, Rhom172_1557, MetaCyc_GJAN_1522_MONOMER, MetaCyc_GJAN_1592_MONOMER, Rhom172_1954, Rhom172_0700, Rhom172_1532, MetaCyc_GJAN_718_MONOMER, MetaCyc_GJAN_1567_MONOMER, Rhom172_0701, MetaCyc_GJAN_719_MONOMER, Rhom172_0125, Rhom172_1760, MetaCyc_GJAN_130_MONOMER, Rhom172_1922, Rhom172_1125, Rhom172_1616, Rhom172_0532, Rhom172_0534, Rhom172_2783, Rhom172_2784, Rhom172_2785, Rhom172_0022, MetaCyc_GJAN_1102_MONOMER, MetaCyc_GJAN_26_MONOMER, Rhom172_1761, MetaCyc_GJAN_1798_MONOMER, Rhom172_2793, Rhom172_2049, MetaCyc_GJAN_1881_MONOMER, MetaCyc_GJAN_426_MONOMER